One subsystem of Gut microbiome atlas model msp_0714c, a genome-scale metabolic model of Selenomonas bovis (metagenomic species pangenome msp_0714c): 4 reactions.
The model file names no subsystems; reactions are grouped by the subsystem or pathway that their identifiers have in BiGG, VMH, KEGG or MetaCyc, so a group may be only a fragment of its pathway.

reaction | equation | compartment | EC | gene rule | PMID
beta-D-Galactosyl-1,4-beta-D-glucosylceramide galactohydrolase | H2O + LacCer -> beta D-Galactose + Glucocerebroside | cytosol | 3.2.1.23 | - | -
Acylneuraminyl hydrolase | H2O + GM4 -> Neu5Ac + Cerebroside | cytosol | 3.2.1.18 | - | -
beta-D-Galactosyl-1,4-beta-D-glucosylceramide galactohydrolase | H2O + LacCer -> Galactose + Glucocerebroside | cytosol | 3.2.1.23 | - | -
Digalactosylceramide galactohydrolase | H2O + Digalactosylceramide -> Galactose + Cerebroside | cytosol | 3.2.1.22 | - | -

Subsystem: Sphingolipid metabolism